A KEGG organism pathway
Organism: Chlamydia trachomatis L2b/8200/07 (Prokaryotes > Bacteria > Chlamydiota > Chlamydia)
Projected from a reference pathway through KEGG orthologs, so not all of it need apply to this organism.

Reactions
- L-Tyrosine => L-Tyrosyl-tRNA(Tyr). ATP + L-Tyrosine + tRNA(Tyr) <=> AMP + Diphosphate + L-Tyrosyl-tRNA(Tyr) (R02918, EC 6.1.1.1). Catalysed by tyrosyl-tRNA synthetase: L2B8200_00065.
- L-Alanine => L-Alanyl-tRNA. ATP + L-Alanine + tRNA(Ala) <=> AMP + Diphosphate + L-Alanyl-tRNA (R03038, EC 6.1.1.7). Catalysed by alanyl-tRNA synthetase: L2B8200_00793.
- L-Arginine => L-Arginyl-tRNA(Arg). ATP + L-Arginine + tRNA(Arg) <=> AMP + Diphosphate + L-Arginyl-tRNA(Arg) (R03646, EC 6.1.1.19). Catalysed by arginyl-tRNA synthetase: L2B8200_00473.
- L-Asparaginyl-tRNA(Asn) => L-Aspartyl-tRNA(Asn). L-Asparaginyl-tRNA(Asn) + L-Glutamate + Orthophosphate + ADP <=> L-Aspartyl-tRNA(Asn) + L-Glutamine + ATP + H2O (R04212, EC 6.3.5.6). Catalysed by aspartyl-tRNA(Asn)/glutamyl-tRNA(Gln) amidotransferase subunit A: L2B8200_00004; aspartyl-tRNA(Asn)/glutamyl-tRNA(Gln) amidotransferase subunit B: L2B8200_00005; aspartyl-tRNA(Asn)/glutamyl-tRNA(Gln) amidotransferase subunit C: L2B8200_00003.
- L-Cysteine => L-Cysteinyl-tRNA(Cys). ATP + L-Cysteine + tRNA(Cys) <=> AMP + Diphosphate + L-Cysteinyl-tRNA(Cys) (R03650, EC 6.1.1.16). Catalysed by cysteinyl-tRNA synthetase: L2B8200_00831.
- Glutaminyl-tRNA => L-Glutamyl-tRNA(Gln). Glutaminyl-tRNA + L-Glutamate + Orthophosphate + ADP <=> L-Glutamyl-tRNA(Gln) + L-Glutamine + ATP + H2O (R03905, EC 6.3.5.7). Catalysed by aspartyl-tRNA(Asn)/glutamyl-tRNA(Gln) amidotransferase subunit A: L2B8200_00004; aspartyl-tRNA(Asn)/glutamyl-tRNA(Gln) amidotransferase subunit B: L2B8200_00005; aspartyl-tRNA(Asn)/glutamyl-tRNA(Gln) amidotransferase subunit C: L2B8200_00003.
- Glycine => Glycyl-tRNA(Gly). ATP + Glycine + tRNA(Gly) <=> AMP + Diphosphate + Glycyl-tRNA(Gly) (R03654, EC 6.1.1.14). Catalysed by glycyl-tRNA synthetase: L2B8200_00844.
- L-Histidine => L-Histidyl-tRNA(His). ATP + L-Histidine + tRNA(His) <=> AMP + Diphosphate + L-Histidyl-tRNA(His) (R03655, EC 6.1.1.21). Catalysed by histidyl-tRNA synthetase: L2B8200_00570.
- L-Isoleucine => L-Isoleucyl-tRNA(Ile). ATP + L-Isoleucine + tRNA(Ile) <=> AMP + Diphosphate + L-Isoleucyl-tRNA(Ile) (R03656, EC 6.1.1.5). Catalysed by isoleucyl-tRNA synthetase: L2B8200_00021.
- L-Leucine => L-Leucyl-tRNA. ATP + L-Leucine + tRNA(Leu) <=> AMP + Diphosphate + L-Leucyl-tRNA (R03657, EC 6.1.1.4). Catalysed by leucyl-tRNA synthetase: L2B8200_00212.
- L-Lysine => L-Lysyl-tRNA. ATP + L-Lysine + tRNA(Lys) <=> AMP + Diphosphate + L-Lysyl-tRNA (R03658, EC 6.1.1.6). Catalysed by lysyl-tRNA synthetase, class II: L2B8200_00830.
- L-Methionine => L-Methionyl-tRNA. ATP + L-Methionine + tRNA(Met) <=> AMP + Diphosphate + L-Methionyl-tRNA (R03659, EC 6.1.1.10). Catalysed by methionyl-tRNA synthetase: L2B8200_00034.
- L-Methionyl-tRNA + 10-Formyltetrahydrofolate <=> Tetrahydrofolate + N-Formylmethionyl-tRNA (R03940, EC 2.1.2.9). Catalysed by methionyl-tRNA formyltransferase: L2B8200_00556.
- L-Phenylalanine => L-Phenylalanyl-tRNA(Phe). ATP + L-Phenylalanine + tRNA(Phe) <=> AMP + Diphosphate + L-Phenylalanyl-tRNA(Phe) (R03660, EC 6.1.1.20). Catalysed by phenylalanyl-tRNA synthetase alpha chain: L2B8200_00889; phenylalanyl-tRNA synthetase beta chain: L2B8200_00497.
- L-Proline => L-Prolyl-tRNA(Pro). ATP + L-Proline + tRNA(Pro) <=> AMP + Diphosphate + L-Prolyl-tRNA(Pro) (R03661, EC 6.1.1.15). Catalysed by prolyl-tRNA synthetase: L2B8200_00407.
- L-Serine => L-Seryl-tRNA(Ser). ATP + L-Serine + tRNA(Ser) <=> AMP + Diphosphate + L-Seryl-tRNA(Ser) (R03662, EC 6.1.1.11). Catalysed by seryl-tRNA synthetase: L2B8200_00769.
- L-Threonine => L-Threonyl-tRNA(Thr). ATP + L-Threonine + tRNA(Thr) <=> AMP + Diphosphate + L-Threonyl-tRNA(Thr) (R03663, EC 6.1.1.3). Catalysed by threonyl-tRNA synthetase: L2B8200_00608.
- L-Tryptophan => L-Tryptophanyl-tRNA(Trp). ATP + L-Tryptophan + tRNA(Trp) <=> AMP + Diphosphate + L-Tryptophanyl-tRNA(Trp) (R03664, EC 6.1.1.2). Catalysed by tryptophanyl-tRNA synthetase: L2B8200_00612.
- L-Valine => L-Valyl-tRNA(Val). ATP + L-Valine + tRNA(Val) <=> AMP + Diphosphate + L-Valyl-tRNA(Val) (R03665, EC 6.1.1.9). Catalysed by valyl-tRNA synthetase: L2B8200_00307.
- L-Aspartate => L-Aspartyl-tRNA(Asp). tRNA(Asp) + L-Aspartate + ATP <=> L-Aspartyl-tRNA(Asp) + Diphosphate + AMP (R05577, EC 6.1.1.12). Catalysed by aspartyl-tRNA synthetase: L2B8200_00569.
- L-Glutamate => L-Glutamyl-tRNA(Glu). tRNA(Glu) + L-Glutamate + ATP <=> L-Glutamyl-tRNA(Glu) + Diphosphate + AMP (R05578, EC 6.1.1.17). Catalysed by glutamyl-tRNA synthetase: L2B8200_00464.
- L-Serine => L-Seryl-tRNA(Sec). ATP + L-Serine + tRNA(Sec) <=> AMP + Diphosphate + L-Seryl-tRNA(Sec) (R08218, EC 6.1.1.11). Catalysed by seryl-tRNA synthetase: L2B8200_00769.

Other genes on the map
- L2B8200_00181: tRNA-Ala [K14218]
- L2B8200_00668: tRNA-Ala [K14218]
- L2B8200_00489: tRNA-Arg [K14219]
- L2B8200_00632: tRNA-Arg [K14219]
- L2B8200_00689: tRNA-Arg [K14219]
- L2B8200_00039: tRNA-Asn [K14220]
- L2B8200_00225: tRNA-Asp [K14221]
- L2B8200_00803: tRNA-Cys [K14222]
- L2B8200_00847: tRNA-Gln [K14223]
- L2B8200_00713: tRNA-Glu [K14224]
- L2B8200_00718: tRNA-Gly [K14225]
- L2B8200_00747: tRNA-Gly [K14225]
- L2B8200_00780: tRNA-His [K14226]
- L2B8200_00180: tRNA-Ile [K14227]
- L2B8200_00485: tRNA-Leu [K14228]
- L2B8200_00493: tRNA-Leu [K14228]
- L2B8200_00529: tRNA-Leu [K14228]
- L2B8200_00565: tRNA-Ser [K14228]
- L2B8200_00921: tRNA-Leu [K14228]
- L2B8200_00712: tRNA-Lys [K14229]
- L2B8200_00209: tRNA-Met [K14230]
- L2B8200_00210: tRNA-Met [K14230]
- L2B8200_00335: tRNA-Met [K14230]
- L2B8200_00436: tRNA-Phe [K14231]
- L2B8200_00062: tRNA-Pro [K14232]
- L2B8200_00662: tRNA-Pro [K14232]
- L2B8200_00368: tRNA-Ser [K14233]
- L2B8200_00429: tRNA-Ser [K14233]
- L2B8200_00521: tRNA-Ser [K14233]
- L2B8200_00890: tRNA-Ser [K14233]
- L2B8200_00144: tRNA-Thr [K14234]
- L2B8200_00329: tRNA-Thr [K14234]
- L2B8200_00709: tRNA-Thr [K14234]
- L2B8200_00327: tRNA-Trp [K14235]
- L2B8200_00145: tRNA-Tyr [K14236]
- L2B8200_00226: tRNA-Val [K14237]
- L2B8200_00882: tRNA-Val [K14237]

Name of this pathway: Aminoacyl-tRNA biosynthesis - Chlamydia trachomatis L2b/8200/07
KEGG pathway ctlq00970
Class: Genetic Information Processing > Translation
